Cardiolipin Biosynthesis CL(i-12:0/i-20:0/i-14:0/18:2(9Z,11Z)) (SMP0053790, PW054698)

Organism: Homo sapiens
Category: Disease

Summary
Cardiolipin (CL) is an important component of the inner mitochondrial membrane where it constitutes about 20% of the total lipid composition. It is essential for the optimal function of numerous enzymes that are involved in mitochondrial energy metabolism. (Wikipedia) Cardiolipin biosynthesis occurs mainly in the mitochondria, but there also exists an alternative synthesis route for CDP-diacylglycerol that takes place in the endoplasmic reticulum. This second route may supplement this pathway. All membrane-localized enzymes are coloured dark green in the image. First, dihydroxyacetone phosphate (or glycerone phosphate) from glycolysis is used by the cytosolic enzyme glycerol-3-phosphate dehydrogenase [NAD(+)] to synthesize sn-glycerol 3-phosphate. Second, the mitochondrial outer membrane enzyme glycerol-3-phosphate acyltransferase esterifies an acyl-group to the sn-1 position of sn-glycerol 3-phosphate to form 1-acyl-sn-glycerol 3-phosphate (lysophosphatidic acid or LPA). Third, the enzyme 1-acyl-sn-glycerol-3-phosphate acyltransferase converts LPA into phosphatidic acid (PA or 1,2-diacyl-sn-glycerol 3-phosphate) by esterifying an acyl-group to the sn-2 position of the glycerol backbone. PA is then transferred to the inner mitochondrial membrane to continue cardiolipin synthesis. Fourth, magnesium-dependent phosphatidate cytidylyltransferase catalyzes the conversion of PA into CDP-diacylglycerol. Fifth, CDP-diacylglycerol--glycerol-3-phosphate 3-phosphatidyltransferase synthesizes phosphatidylglycerophosphate (PGP). Sixth, phosphatidylglycerophosphatase and protein-tyrosine phosphatase dephosphorylates PGP to form phosphatidylglycerol (PG). Last, cardiolipin synthase catalyzes the synthesis of cardiolipin by transferring a phosphatidyl group from a second CDP-diacylglycerol to PG. It requires a divalent metal cation cofactor. Newly synthesized cardiolipins undergo remodeling, a process carried out by the enzyme tafazzin. A mutated tafazzin gene disrupts this post-synthetic remodeling and causes Barth syndrome (BTHS), an X-linked human disease (PMID: 16973164). BTHS patients seem to lack acyl specificity and consequently, many potential cardiolipin species can exist (PMID: 16226238).

Reactions and transport
1. NADH + Dihydroxyacetone phosphate + Hydrogen Ion => NAD + Glycerol 3-phosphate; enzyme: Glycerol-3-phosphate dehydrogenase [NAD(+)], cytoplasmic (GPD1)
2. Isododecanoyl-CoA + Glycerol 3-phosphate => Coenzyme A + LPA(i-12:0/0:0); enzyme: Glycerol-3-phosphate acyltransferase 1, mitochondrial (GPAM)
3. LPA(i-12:0/0:0) + Isoeicosanoyl-CoA => Coenzyme A + PA(i-12:0/i-20:0); enzyme: 1-acyl-sn-glycerol-3-phosphate acyltransferase epsilon (AGPAT5)
4. Cytidine triphosphate + PA(i-12:0/i-20:0) => CDP-DG(i-12:0/i-20:0) + Pyrophosphate; enzyme: Phosphatidate cytidylyltransferase 2 (CDS2); EC 2.7.7.41
5. CDP-DG(i-12:0/i-20:0) + Glycerol 3-phosphate => Cytidine monophosphate + PGP(i-12:0/i-20:0); enzyme: CDP-diacylglycerol--glycerol-3-phosphate 3-phosphatidyltransferase, mitochondrial (PGS1); EC 2.7.8.5
6. Water + PGP(i-12:0/i-20:0) => Phosphate + PG(i-12:0/i-20:0); enzyme: Phosphatidylglycerophosphatase and protein-tyrosine phosphatase 1 (PTPMT1)
7. CDP-DG(i-14:0/18:2(9Z,11Z)) + PG(i-12:0/i-20:0) => Cytidine monophosphate + CL(i-12:0/i-20:0/i-14:0/18:2(9Z,11Z)); enzyme: Cardiolipin synthase (CRLS1)

Linked pathways
Glycolysis via Dihydroxyacetone phosphate

Proteins
Phosphatidate cytidylyltransferase 2 (CDS2, O95674); Cardiolipin synthase (CRLS1, Q9UJA2); CDP-diacylglycerol--glycerol-3-phosphate 3-phosphatidyltransferase, mitochondrial (PGS1, Q32NB8); Glycerol-3-phosphate acyltransferase 1, mitochondrial (GPAM, Q9HCL2); Glycerol-3-phosphate dehydrogenase [NAD(+)], cytoplasmic (GPD1, P21695); Phosphatidylglycerophosphatase and protein-tyrosine phosphatase 1 (PTPMT1, Q8WUK0); 1-acyl-sn-glycerol-3-phosphate acyltransferase epsilon (AGPAT5, Q9NUQ2)

Metabolites
CDP-DG(i-12:0/i-20:0); CDP-DG(i-14:0/18:2(9Z,11Z)); CL(i-12:0/i-20:0/i-14:0/18:2(9Z,11Z)); Coenzyme A; Cytidine monophosphate; Cytidine triphosphate; Dihydroxyacetone phosphate; Glycerol 3-phosphate; Hydrogen Ion; Isododecanoyl-CoA; Isoeicosanoyl-CoA; LPA(i-12:0/0:0); NAD; NADH; PA(i-12:0/i-20:0); PG(i-12:0/i-20:0); PGP(i-12:0/i-20:0); Phosphate; Pyrophosphate; Water

References
PMID 16678169, PMID 21173190, PMID 22409430, PMID 18238778, PMID 16460752, PMID 24549054, PMID 7772607, PMID 14702039, PMID 17974005